fbc_iIA409_20Z (mishakula-group/Dechloromonas_agitata_GSM): Reactions with no subsystem
Organism: an organism or community that the file does not name
90 reactions and 67 genes.

1. 3-oxoacyl-acp synthase
   H+ + a malonyl-[acp] + malonyl-CoA methyl ester => CO2 + coenzyme A + a 3-oxo-glutaryl-[acp] methyl ester  (cytosol)
   Genes: MEALZ_2025 or MEALZ_2029 or MEALZ_2623

2. 3-oxoacyl-[acyl-carrier-protein] reductase (n1)
   H+ + NADPH + a 3-oxo-glutaryl-[acp] methyl ester => a 3R-hydroxyglutaryl-[acp] methyl ester + NADP+  (cytosol)
   Genes: MEALZ_2027 or MEALZ_0264 or MEALZ_3920

3. 3-hydroxyacyl-[acyl-carrier-protein] dehydratase (n1)
   a 3R-hydroxyglutaryl-[acp] methyl ester => an enoylglutaryl-[acp] methyl ester + H2O  (cytosol)
   Genes: MEALZ_3124 or MEALZ_0263

4. 3-oxoacyl-acp synthase (n1, nadph)
   an enoylglutaryl-[acp] methyl ester + H+ + a malonyl-[acp] + NADPH => CO2 + a holo-[acyl-carrier protein] + NADP+ + a 3-oxo-pimeloyl-[acp] methyl ester  (cytosol)
   Genes: MEALZ_0262 or MEALZ_0265

5. 3-oxoacyl-[acyl-carrier-protein] reductase (n2)
   H+ + NADPH + a 3-oxo-pimeloyl-[acp] methyl ester => a 3R-hydroxypimeloyl-[acp] methyl ester + NADP+  (cytosol)
   Genes: MEALZ_2027 or MEALZ_0264 or MEALZ_3920

6. 3-hydroxyacyl-[acyl-carrier-protein] dehydratase (n2)
   a 3R-hydroxypimeloyl-[acp] methyl ester => an enoylpimeloyl-[acp] methyl ester + H2O  (cytosol)
   Genes: MEALZ_3124 or MEALZ_0263

7. 3-oxoacyl-acp synthase (n2)
   coenzyme A + an enoylpimeloyl-[acp] methyl ester + H2O + H+ => a holo-[acyl-carrier protein] + methanol + pimeloyl-CoA  (cytosol)

8. methanol dehydrogenase
   methanol + NAD+ => formaldehyde + H+ + NADH  (cytosol)
   Genes: MEALZ_3445 and MEALZ_3447 and MEALZ_3448

9. 5,6,7,8-tetrahydromethanopterin hydro-lyase
   formaldehyde + tetrahydromethanopterin => 5,10-methylene-tetrahydromethanopterin + H2O  (cytosol)
   Genes: MEALZ_0850 and MEALZ_2428

10. nad(p)-dependent methylene h4mpt dehydrogenase
   5,10-methylene-tetrahydromethanopterin + NAD+ => 5,10-methenyltetrahydromethanopterin + NADH  (cytosol)
   Genes: MEALZ_1371 and MEALZ_1372

11. n(5),n(10)-methenyltetrahydromethanopterin cyclohydrolase
   5,10-methenyltetrahydromethanopterin + H2O => 5-formyl-tetrahydromethanopterin + H+  (cytosol)
   Genes: MEALZ_2425

12. formyltransferase/hydrolase
   5-formyl-tetrahydromethanopterin + H2O => formate + tetrahydromethanopterin + H+  (cytosol)
   Genes: MEALZ_1263

13. biomass objective function
   0.002 1,2-dipalmitoyl-phosphatidylserine + 3e-06 2-dehydro-3-deoxy-D-gluconate-6-phosphate + 0.003 2-phospho-D-glycerate + 0.003 3-phospho-D-glycerate + 0.00015 6-phospho D-gluconate + 0.02 acetate + 0.0001 acetyl-CoA + 0.45 alpha-D-glucose + 0.053 N-acetylmuramoyl-L-alanyl-D-glutamyl-meso-2,6-diaminopimelyl-D-alanyl-D-alanine-diphosphoundecaprenol + 0.00022 S-adenosyl-L-methionine + 0.001 AMP + 110.055 ATP + 0.00022 biotin + 0.01 Ca+2 + 0.001 citrate + 0.00022 coenzyme A + 6.3e-08 coenzyme B12 + 0.047 CTP + 0.01 copper + 0.022 D-arabinose + 0.0021 dATP + 0.002 dCTP + 0.001 D-glycerate + 0.002 dGTP + 0.003 dihydroxyacetone phosphate + 6.3e-08 dialurate + 0.007 dipalmitoyl phosphatidate + 0.036 D-ribose + 0.0011 D-ribulose 5-phosphate + 0.0021 dTTP + 0.106 Ectoine C6H12N2O2 + 0.003 D-fructose 6-phosphate + 0.00022 FAD + 0.001 fructose-1,6-bisphosphate + 0.0059 Fe2+ + 0.00022 FMN + 0.00022 FMNH2 + 0.7 formate + 0.001 fumarate + 0.002 D-glucose 6-phosphate + 0.005 beta-D-galactose + 0.339 glycine + 0.00022 glutathione + 0.047 GTP + 110 H2O + 0.004 lactate + 0.366 L-alanine + 0.025 lanosterol + 0.149 L-arginine + 0.119 L-asparagine + 0.409 L-aspartate + 0.024 L-cysteine + 0.15 L-glutamine + 0.487 L-glutamate + 0.078 L-histidine + 0.203 L-isoleucine + 0.001 Kdo2-lipid A + 0.001 lipid IVA + 0.332 L-leucine + 0.182 L-lysine + 0.093 L-methionine + 0.171 L-phenylalanine + 0.161 L-proline + 0.194 L-serine + 0.229 L-threonine + 0.072 L-tryptophan + 0.111 L-tyrosine + 0.278 L-valine + 0.008 maltose + 0.07 Mg2+ + 0.01 myristate + 0.002 NAD+ + 0.002 NADH + 0.001 NADP+ + 0.001 NADPH + 0.329 palmitate + 0.086 phosphatidylethanolamine + 0.005 phosphoenolpyruvate + 0.059 phosphatidylglycerol + 0.00022 protoheme IX + 0.029 PPPi + 0.015 pyruvate + 0.00022 riboflavin + 0.004 (S)-malate + 0.01 squalene + 0.002 stearate + 0.002 succinate + 0.026 sucrose + 0.00022 tetrahydrofolate + 0.05 UTP => 110 ADP + 110 H+ + 110 phosphate  (cytosol)

14. 3-hexulose-6-phosphate synthase
   D-ribulose 5-phosphate + formaldehyde => hexulose 6-phosphate  (cytosol)
   Genes: MEALZ_3953 or MEALZ_1912

15. 3-hexulose-6-phosphate isomerase
   hexulose 6-phosphate => D-fructose 6-phosphate  (cytosol)
   Genes: MEALZ_3952

16. d-fructose 6-phosphate phosphoketolase
   D-fructose 6-phosphate + phosphate => acetylphosphate + D-erythrose 4-phosphate + H2O  (cytosol)
   Genes: MEALZ_2572 or MEALZ_2852 Closed in the default model.

17. d-xylulose 5-phosphate phosphoketolase
   D-xylulose 5-phosphate + phosphate <=> acetylphosphate + D-glyceraldehyde 3-phosphate + H2O  (cytosol)
   Genes: MEALZ_2572 or MEALZ_2852

18. ATP-fructose 6-phosphate 1-phosphotransferase
   ATP + D-fructose 6-phosphate => ADP + fructose-1,6-bisphosphate + H+  (cytosol)
   Genes: MEALZ_0266 Closed in the default model.

19. acetaldehyde synthetase
   2'-deoxyribose + ATP => acetaldehyde + ADP + D-glyceraldehyde 3-phosphate + H+  (cytosol)

20. acetaldehyde:nad+ oxidoreductase (coa-acetylating)
   acetaldehyde + coenzyme A + NAD+ <=> acetyl-CoA + H+ + NADH  (cytosol)

21. l-2,4-diaminobutyric acid acetyltransferase
   L-2,4-diaminobutanoate + acetyl-CoA => coenzyme A + H+ + N-acetyl-L-2,4-diaminobutanoate  (cytosol)
   Genes: MEALZ_3250

22. l-ectoine synthase
   N-acetyl-L-2,4-diaminobutanoate => Ectoine C6H12N2O2 + H2O  (cytosol)
   Genes: MEALZ_3248

23. malyl-coa lyase
   (S)-malyl-CoA <=> acetyl-CoA + glyoxylate  (cytosol)
   Genes: MEALZ_3217

24. glyoxylate reductase
   glycolate + NAD+ <=> glyoxylate + H+ + NADH  (cytosol)

25. aconitate hydratase
   citrate <=> cis-aconitate + H2O  (cytosol)
   Genes: MEALZ_0310 or MEALZ_3025

26. aconitate hydratase 1
   cis-aconitate + H2O <=> D-threo-isocitrate  (cytosol)
   Genes: MEALZ_0310 or MEALZ_3025

27. alpha-d-glucose adenylyltransferase
   ADP-alpha-D-glucose + H2O => alpha-D-glucose + ADP + H+  (cytosol)

28. n-acetyl-gamma-glutamyl-phosphate reductase
   N-acetylglutamyl-phosphate + H+ + NADPH => N-acetyl-L-glutamate 5-semialdehyde + NADP+ + phosphate  (cytosol)
   Genes: MEALZ_0550

29. acetylornithine delta-transaminase
   N-acetyl-L-glutamate 5-semialdehyde + L-glutamate => N-acetyl-L-ornithine + 2-oxoglutarate  (cytosol)
   Genes: MEALZ_1798

30. aspartate aminotransferase
   L-glutamate + oxaloacetate <=> 2-oxoglutarate + L-aspartate  (cytosol)
   Genes: MEALZ_0888

31. aspartate lyase
   L-aspartate => fumarate + ammonium  (cytosol)

32. s-adenosyl-l-methionine synthase
   S-adenosyl-4-methylthio-2-oxobutanoate + H+ + L-glutamine + NADH <=> S-adenosyl-L-methionine + L-glutamate + NAD+  (cytosol)

33. biotin synthase
   2 S-adenosyl-L-methionine + dethiobiotin + hydrogen sulfide => 2 5'-deoxyadenosine + biotin + 2 H+ + 2 L-methionine  (cytosol)
   Genes: MEALZ_2321

34. aromatic-amino-acid transaminase
   4-hydroxyphenylpyruvate + L-glutamate => 2-oxoglutarate + L-tyrosine  (cytosol)

35. aspartate aminotransferase (lphe forming)
   2-oxo-3-phenylpropanoate + L-glutamate => 2-oxoglutarate + L-phenylalanine  (cytosol)
   Genes: MEALZ_0888

36. branched-chain-amino-acid transaminase
   (S)-3-methyl-2-oxopentanoate + L-glutamate => 2-oxoglutarate + L-isoleucine  (cytosol)
   Genes: MEALZ_2665

37. branched-chain-amino-acid transaminase (glutamate forming)
   4-methyl-2-oxopentanoate + L-glutamate => 2-oxoglutarate + L-leucine  (cytosol)
   Genes: MEALZ_2665

38. branched-chain-amino-acid transaminase (valine forming)
   3-methyl-2-oxobutanoate + L-glutamate => 2-oxoglutarate + L-valine  (cytosol)
   Genes: MEALZ_2665

39. diaminobutyrate--2-oxoglutarate transaminase
   L-aspartate-semialdehyde + L-glutamate => L-2,4-diaminobutanoate + 2-oxoglutarate  (cytosol)
   Genes: MEALZ_3249 or MEALZ_3977

40. glutamate decarboxylase
   H2O + L-glutamate => CO2 + H+ + ammonium + succinate semialdehyde  (cytosol)

41. succinate-semialdehyde dehydrogenase
   H2O + NAD+ + succinate semialdehyde => 2 H+ + NADH + succinate  (cytosol)
   Genes: MEALZ_1576 or MEALZ_3979

42. succinate-semialdehyde dehydrogenase 1
   H2O + NADP+ + succinate semialdehyde => 2 H+ + NADPH + succinate  (cytosol)
   Genes: MEALZ_1576 or MEALZ_3979

43. nh4 synthase (spontaneous)
   H+ + ammonia <=> ammonium  (cytosol)

44. 2-amino-6-oxohexanoate dehydratase (spontaneous)
   (S)-2-amino-6-oxohexanoate <=> H2O + H+ + (S)-2,3,4,5-tetrahydropiperidine-2-carboxylate  (cytosol)

45. arabinose phosphatase
   D-arabinose 5-phosphate + H2O => D-arabinose + phosphate  (cytosol)

46. acetyl-coA synthetase
   acetate + ATP + coenzyme A => acetyl-CoA + AMP + diphosphate  (cytosol)
   Genes: MEALZ_2864

47. adenosylcobinamide-gdp ribazoletransferase
   adenosylcobinamide-GDP + alpha-ribazole-5'-phosphate => adenosylcobalamin 5'-phosphate + GMP + H+  (cytosol)
   Genes: MEALZ_0948

48. glycerol-3-phosphate dehydrogenase (nad(p))
   dihydroxyacetone phosphate + H+ + NADPH => sn-glycerol-3-phosphate + NADP+  (cytosol)
   Genes: MEALZ_0434

49. cdp-diacylglycerol-glycerol-3-phosphate 3-phosphatidyltransferase
   CDP-1,2-dipalmitoylglycerol + sn-glycerol-3-phosphate => CMP + phosphatidylglycerol  (cytosol)
   Genes: MEALZ_3472

50. beta-d-galactose synthase
   H2O + UDP-alpha-D-galactose => beta-D-galactose + H+ + UDP  (cytosol)

51. serine hydroxymethyltransferase
   L-serine + tetrahydrofolate <=> glycine + H2O + 5,10-methylenetetrahydrofolate  (cytosol)
   Genes: MEALZ_3223

52. glucosamine kinase
   D-glucosamine 1-phosphate + H2O <=> D-glucosamine + phosphate  (cytosol)

53. methanogen homoaconitase
   (R)-homocitrate => cis-homoaconitate + H2O  (cytosol)

54. carbonic anhydrase
   H+ + bicarbonate <=> CO2 + H2O  (cytosol)
   Genes: MEALZ_0427

55. isopropylmalate isomerase
   (2R,3S)-3-isopropylmalate <=> (2S)-2-isopropylmalate  (cytosol)
   Genes: MEALZ_3528 and MEALZ_3529

56. beta-ketoacyl synthase
   a butyryl-[acp] + malonyl-CoA <=> a 3-oxo-hexanoyl-[acp] + CO2 + coenzyme A  (cytosol)
   Genes: MEALZ_0262 or MEALZ_0265

57. beta-ketoacyl synthase 1
   H+ + a hexanoyl-[acyl-carrier-protein] + malonyl-CoA <=> a 3-oxo-octanoyl-[acp] + CO2 + coenzyme A  (cytosol)
   Genes: MEALZ_0262 or MEALZ_0265

58. beta-ketoacyl synthase 2
   H+ + malonyl-CoA + an octanoyl-[acp] <=> a 3-oxo-decanoyl-[acp] + CO2 + coenzyme A  (cytosol)
   Genes: MEALZ_0262 or MEALZ_0265

59. beta-ketoacyl synthase 3
   a decanoyl-[acp] + 2 H+ + malonyl-CoA <=> a 3-oxo-dodecanoyl-[acp] + CO2 + coenzyme A  (cytosol)
   Genes: MEALZ_0262 or MEALZ_0265

60. beta-ketoacyl synthase 4
   H+ + malonyl-CoA + a myristoyl-[acp] <=> a 3-oxo-palmitoyl-[acp] + CO2 + coenzyme A  (cytosol)
   Genes: MEALZ_0262 or MEALZ_0265

61. beta-ketoacyl synthase 5
   H+ + malonyl-CoA + a palmitoyl-[acp] => a 3-oxo-stearoyl-[acp] + CO2 + coenzyme A  (cytosol)
   Genes: MEALZ_0262 or MEALZ_0265

62. beta-ketoacyl synthase 6
   a dodecanoyl-[acp] + 2 H+ + malonyl-CoA <=> a 3-oxo-myristoyl-[acp] + CO2 + coenzyme A  (cytosol)
   Genes: MEALZ_0262 or MEALZ_0265

63. maltose synthase
   2 alpha-D-glucose 1-phosphate + H2O => maltose + 2 phosphate  (cytosol)

64. malic enzyme
   NADP+ + (S)-malate <=> CO2 + NADPH + pyruvate  (cytosol)
   Genes: MEALZ_3220 or MEALZ_0534

65. acetolactate synthase (2-aceto-2-hydroxybutanoate forming)
   2-oxobutanoate + H+ + pyruvate => 2-aceto-2-hydroxy-butanoate + CO2  (cytosol)
   Genes: MEALZ_3315 and MEALZ_3316

66. alanine dehydrogenase
   2 H+ + NADH + ammonia + pyruvate => H2O + L-alanine + NAD+  (cytosol)
   Genes: MEALZ_0530

67. lac dehydrogenase
   H+ + NADH + pyruvate => lactate + NAD+  (cytosol)
   Genes: MEALZ_0534

68. malate thiokinase
   ATP + coenzyme A + (S)-malate <=> ADP + phosphate + (S)-malyl-CoA  (cytosol)
   Genes: MEALZ_3215 and MEALZ_3216

69. nicotinate oxidase
   2 H2O + nicotinate + NADH + 2 oxygen => CO2 + formate + fumarate + 2 H+ + NAD+ + ammonium  (cytosol)

70. atp maintenance requirement
   ATP + H2O => ADP + H+ + phosphate  (cytosol) Closed in the default model.

71. palmitoyl-CoA ligase
   ATP + coenzyme A + palmitate => AMP + palmitoyl-CoA + diphosphate  (cytosol)
   Genes: MEALZ_3729

72. 1-palmitoylglycerol-3-phosphate o-palmitoyltransferase
   a palmitoyl-[acp] + 1-palmitoylglycerol 3-phosphate => dipalmitoyl phosphatidate + a holo-[acyl-carrier protein]  (cytosol)

73. cdp-diacylglycerol synthase
   CTP + dipalmitoyl phosphatidate + H+ => CDP-1,2-dipalmitoylglycerol + diphosphate  (cytosol)
   Genes: MEALZ_2957

74. cdp-diacylglycerol-serine o-phosphatidyltransferase
   CDP-1,2-dipalmitoylglycerol + L-serine => 1,2-dipalmitoyl-phosphatidylserine + CMP + 2 H+  (cytosol)
   Genes: MEALZ_0232 or MEALZ_3313

75. phosphatidylserine decarboxylase
   1,2-dipalmitoyl-phosphatidylserine => CO2 + phosphatidylethanolamine  (cytosol)
   Genes: MEALZ_1616

76. pyrophosphate-phosphoenolpyruvate carboxykinase
   oxaloacetate + diphosphate => CO2 + phosphoenolpyruvate + phosphate  (cytosol) Closed in the default model.

77. Pentose-5-phosphate 3-epimerase
   D-xylulose 5-phosphate => D-ribulose 5-phosphate  (cytosol)
   Genes: MEALZ_3997

78. pppi balance
   2 diphosphate <=> H+ + phosphate + PPPi  (cytosol)

79. pyruvate synthesis from two pathways
   3 pyruvate-A + pyruvate-B => 4 H+ + 4 pyruvate  (cytosol)

80. sucrose phosphorylase
   alpha-D-glucose 1-phosphate + beta-D-fructofuranose => phosphate + sucrose  (cytosol)
   Genes: MEALZ_2858

81. tetrahydropiperidine-2-carboxylate dehydrogenase
   H+ + L-2-aminoadipate + NADH => 2 H2O + NAD+ + (S)-2,3,4,5-tetrahydropiperidine-2-carboxylate  (cytosol)

82. udp-2,3-diacylglucosamine hydrolase
   H2O + UDP-2,3-bis[O-(3R)-3-hydroxymyristoyl]-alpha-D-glucosamine => 2 H+ + 2,3-bis[(3R)-3-hydroxymyristoyl]-alpha-D-glucosaminyl 1-phosphate + UMP  (cytosol)
   Genes: MEALZ_3495

83. udp-n-acetylmuramoyl-tripeptide--d-alanyl-d- alanine ligase
   D-alanyl-D-alanine + ATP + UDP-N-acetylmuramoyl-L-alanyl-D-glutamyl-meso-2,6-diaminopimelate => ADP + H+ + phosphate + UDP-N-acetylmuramoyl-L-alanyl-D-glutamyl-meso-2,6-diaminopimelyl-D-alanyl-D-alanine  (cytosol)
   Genes: MEALZ_3605

84. cytochrome cL-reductase
   cytochrome oxidase + Reduced cytochrome cL => 0.2 proton motive force entity + Reduced cytochrome oxidase + cytochrome cL  (periplasm)

85. cytochrome cL to electron donor (direct coupling mode)
   Reduced cytochrome cL + an oxidized electron acceptor => cytochrome cL + a reduced electron acceptor  (periplasm)

86. ubiquinone to electron donor (redox-arm mode)
   an oxidized electron acceptor + ubiquinol => a reduced electron acceptor + ubiquinone  (periplasm)

87. cytC-cytochrome bc-oxidase
   cytochrome c + Reduced cytochrome bc complex => 0.4 proton motive force entity + Reduced cytochrome c + cytochrome bc complex  (periplasm)

88. cytC-cytochrome-c oxidase
   cytochrome oxidase + Reduced cytochrome c => 0.2 proton motive force entity + Reduced cytochrome oxidase + cytochrome c  (periplasm)

89. ubiquinol-cytochrome bc-reductase
   cytochrome bc complex + ubiquinol => Reduced cytochrome bc complex + ubiquinone  (periplasm)
   Genes: MEALZ_0602 or (MEALZ_0632 and MEALZ_0633 and MEALZ_0634)

90. cytochrome cL to electron donor (uphill electron transfer)
   2 Reduced cytochrome cL + Reduced cytochrome bc complex + 3 an oxidized electron acceptor => 2 cytochrome cL + cytochrome bc complex + 3 a reduced electron acceptor  (periplasm)